RNA degradation - Pseudomonas putida ND6
KEGG pathway ppi03018
Organism: Pseudomonas putida ND6 (Prokaryotes > Bacteria > other Gammaproteobacteria > Pseudomonas)
Derived from the reference map by orthology, which does not show that the pathway is active here.
Class: Genetic Information Processing > Folding, sorting and degradation

## Genes
  YSA_04422: dinucleoside polyphosphate hydrolase [K08311; EC 3.6.1.-]
  YSA_01924: ribonuclease [K08300; EC 3.1.26.12]
  YSA_03075: RhlB [K03732; EC 5.6.2.7]
  YSA_02547: phosphopyruvate hydratase [K01689; EC 4.2.1.11]
  YSA_08818: phosphopyruvate hydratase [K01689; EC 4.2.1.11]
  YSA_03377: polynucleotide phosphorylase/polyadenylase [K00962; EC 2.7.7.8]
  YSA_03637: DEAD/DEAH box helicase domain-containing protein [K11927; EC 5.6.2.7]
  YSA_04061: DEAD/DEAH box helicase domain-containing protein [K11927; EC 5.6.2.7]
  YSA_03875: ribonuclease R [K12573; EC 3.1.13.1]
  YSA_02020: DEAD-box ATP dependent DNA helicase [K05592; EC 5.6.2.7]
  YSA_07875: ATP-dependent DNA helicase RecQ [K03654; EC 5.6.2.4]
  YSA_04558: transcription termination factor Rho [K03628]
  YSA_03423: molecular chaperone DnaK [K04043]
  YSA_02940: chaperonin GroEL [K04077; EC 5.6.1.7]
  YSA_03900: RNA-binding protein Hfq [K03666]
  YSA_04563: Polyphosphate kinase [K00937; EC 2.7.4.1]
  YSA_05576: hypothetical protein [K22468; EC 2.7.4.34]
  YSA_06495: hypothetical protein [K22468; EC 2.7.4.34]
  YSA_03355: poly polymerase [K00970; EC 2.7.7.19]
